# Biosynthesis of amino acids - Syntrophotalea carbinolica
KEGG pathway pca01230
Organism: Syntrophotalea carbinolica (Prokaryotes > Bacteria > Thermodesulfobacteriota > Syntrophotalea)
Genes are placed on KEGG's reference pathway by orthology. The organism may not use every step.
Class: Pathway map

[Valine/isoleucine biosynthesis, pyruvate => valine / 2-oxobutanoate => isoleucine (module M00019, complete in this genome)]
Step 1: Pyruvate => (S)-2-Acetolactate. (S)-2-Acetolactate + CO2 <=> 2 Pyruvate (R00226, EC 2.2.1.6). Catalysed by acetolactate synthase I/II/III large subunit: Pcar_0189, Pcar_1121, ilvB (Pcar_1910); acetolactate synthase I/III small subunit: ilvN (Pcar_1909).
Step 2: (S)-2-Acetolactate <=> 3-Hydroxy-3-methyl-2-oxobutanoic acid (R05071, EC 1.1.1.86). Catalysed by ketol-acid reductoisomerase: ilvC (Pcar_2518).
Step 3: 3-Hydroxy-3-methyl-2-oxobutanoic acid => (R)-2,3-Dihydroxy-3-methylbutanoate. (R)-2,3-Dihydroxy-3-methylbutanoate + NADP+ <=> 3-Hydroxy-3-methyl-2-oxobutanoic acid + NADPH + H+ (R04440, EC 1.1.1.86). Catalysed by ketol-acid reductoisomerase: ilvC.
- Alternative to steps 2-3: (S)-2-Acetolactate => (R)-2,3-Dihydroxy-3-methylbutanoate. (R)-2,3-Dihydroxy-3-methylbutanoate + NADP+ <=> (S)-2-Acetolactate + NADPH + H+ (R04439, EC 1.1.1.86). Catalysed by ketol-acid reductoisomerase: ilvC.
Step 4: (R)-2,3-Dihydroxy-3-methylbutanoate => 3-Methyl-2-oxobutanoic acid. (R)-2,3-Dihydroxy-3-methylbutanoate <=> 3-Methyl-2-oxobutanoic acid + H2O (R04441, EC 4.2.1.9). Catalysed by dihydroxy-acid dehydratase: ilvD (Pcar_1911).
Step 5: 3-Methyl-2-oxobutanoic acid <=> L-Valine. L-Valine + 2-Oxoglutarate <=> 3-Methyl-2-oxobutanoic acid + L-Glutamate (R01214, EC 2.6.1.42). Catalysed by branched-chain amino acid aminotransferase: pabC (Pcar_0976), ilvE (Pcar_2588).
Step 6: New starting compound: 2-Oxobutanoate => (S)-2-Aceto-2-hydroxybutanoate. Pyruvate + 2-Oxobutanoate <=> (S)-2-Aceto-2-hydroxybutanoate + CO2 (R08648, EC 2.2.1.6). Catalysed by acetolactate synthase I/II/III large subunit: Pcar_0189, Pcar_1121, ilvB; acetolactate synthase I/III small subunit: ilvN.
Step 7: (S)-2-Aceto-2-hydroxybutanoate <=> (R)-3-Hydroxy-3-methyl-2-oxopentanoate (R05069, EC 1.1.1.86). Catalysed by ketol-acid reductoisomerase: ilvC.
Step 8: (R)-3-Hydroxy-3-methyl-2-oxopentanoate => (R)-2,3-Dihydroxy-3-methylpentanoate. (R)-2,3-Dihydroxy-3-methylpentanoate + NADP+ <=> (R)-3-Hydroxy-3-methyl-2-oxopentanoate + NADPH + H+ (R05068, EC 1.1.1.86). Catalysed by ketol-acid reductoisomerase: ilvC.
Step 9: (R)-2,3-Dihydroxy-3-methylpentanoate => (S)-3-Methyl-2-oxopentanoic acid. (R)-2,3-Dihydroxy-3-methylpentanoate <=> (S)-3-Methyl-2-oxopentanoic acid + H2O (R05070, EC 4.2.1.9). Catalysed by dihydroxy-acid dehydratase: ilvD.
Step 10: (S)-3-Methyl-2-oxopentanoic acid <=> L-Isoleucine. L-Isoleucine + 2-Oxoglutarate <=> (S)-3-Methyl-2-oxopentanoic acid + L-Glutamate (R02199, EC 2.6.1.42). Catalysed by branched-chain amino acid aminotransferase: pabC, ilvE.

[Lysine biosynthesis, DAP aminotransferase pathway, aspartate => lysine (module M00527, complete in this genome)]
Step 1: L-Aspartate => 4-Phospho-L-aspartate. ATP + L-Aspartate <=> ADP + 4-Phospho-L-aspartate (R00480, EC 2.7.2.4). Catalysed by aspartate kinase: Pcar_1006.
Step 2: 4-Phospho-L-aspartate => L-Aspartate 4-semialdehyde. L-Aspartate 4-semialdehyde + Orthophosphate + NADP+ <=> 4-Phospho-L-aspartate + NADPH + H+ (R02291, EC 1.2.1.11). Catalysed by aspartate-semialdehyde dehydrogenase: asd (Pcar_1903).
Step 3: L-Aspartate 4-semialdehyde => (2S,4S)-4-Hydroxy-2,3,4,5-tetrahydrodipicolinate. L-Aspartate 4-semialdehyde + Pyruvate <=> (2S,4S)-4-Hydroxy-2,3,4,5-tetrahydrodipicolinate + H2O (R10147, EC 4.3.3.7). Catalysed by 4-hydroxy-tetrahydrodipicolinate synthase: dapA (Pcar_2421).
Step 4: (2S,4S)-4-Hydroxy-2,3,4,5-tetrahydrodipicolinate => 2,3,4,5-Tetrahydrodipicolinate. 2,3,4,5-Tetrahydrodipicolinate + NAD+ + H2O <=> (2S,4S)-4-Hydroxy-2,3,4,5-tetrahydrodipicolinate + NADH + H+ (R04198, EC 1.17.1.8). Catalysed by 4-hydroxy-tetrahydrodipicolinate reductase: dapB (Pcar_2422). Alternatively: 2,3,4,5-Tetrahydrodipicolinate + NADP+ + H2O <=> (2S,4S)-4-Hydroxy-2,3,4,5-tetrahydrodipicolinate + NADPH + H+ (R04199, EC 1.17.1.8). Catalysed by 4-hydroxy-tetrahydrodipicolinate reductase: dapB.
Step 5: 2,3,4,5-Tetrahydrodipicolinate => LL-2,6-Diaminoheptanedioate. LL-2,6-Diaminoheptanedioate + 2-Oxoglutarate <=> 2,3,4,5-Tetrahydrodipicolinate + L-Glutamate + H2O (R07613, EC 2.6.1.83). Catalysed by LL-diaminopimelate aminotransferase: dapL (Pcar_2423).
Step 6: LL-2,6-Diaminoheptanedioate <=> meso-2,6-Diaminoheptanedioate (R02735, EC 5.1.1.7). Catalysed by diaminopimelate epimerase: dapF (Pcar_3074).
Step 7: meso-2,6-Diaminoheptanedioate => L-Lysine. meso-2,6-Diaminoheptanedioate <=> L-Lysine + CO2 (R00451, EC 4.1.1.20). Catalysed by diaminopimelate decarboxylase: lysA (Pcar_2420).

[Shikimate pathway, phosphoenolpyruvate + erythrose-4P => chorismate (module M00022, complete in this genome)]
Step 1: Phosphoenolpyruvate + D-Erythrose 4-phosphate => 2-Dehydro-3-deoxy-D-arabino-heptonate 7-phosphate. Phosphoenolpyruvate + D-Erythrose 4-phosphate + H2O <=> 2-Dehydro-3-deoxy-D-arabino-heptonate 7-phosphate + Orthophosphate (R01826, EC 2.5.1.54). Catalysed by 3-deoxy-7-phosphoheptulonate synthase: aroF (Pcar_0614); 3-deoxy-7-phosphoheptulonate synthase: aroG-1 (Pcar_0762), aroG-2 (Pcar_3113).
Step 2: 2-Dehydro-3-deoxy-D-arabino-heptonate 7-phosphate => 3-Dehydroquinate. 2-Dehydro-3-deoxy-D-arabino-heptonate 7-phosphate <=> 3-Dehydroquinate + Orthophosphate (R03083, EC 4.2.3.4). Catalysed by 3-dehydroquinate synthase: aroB (Pcar_2132).
Step 3: 3-Dehydroquinate => 3-Dehydroshikimate. 3-Dehydroquinate <=> 3-Dehydroshikimate + H2O (R03084, EC 4.2.1.10). Catalysed by 3-dehydroquinate dehydratase I: aroD (Pcar_2188); 3-dehydroquinate dehydratase II: aroQ (Pcar_2178).
Step 4: 3-Dehydroshikimate => Shikimate. Shikimate + NADP+ <=> 3-Dehydroshikimate + NADPH + H+ (R02413, EC 1.1.1.25). Catalysed by shikimate dehydrogenase: aroE-1 (Pcar_2150).
Step 5: Shikimate => Shikimate 3-phosphate. ATP + Shikimate <=> ADP + Shikimate 3-phosphate (R02412, EC 2.7.1.71). Catalysed by shikimate kinase: aroK-1 (Pcar_1776), aroK-2 (Pcar_2174).
Step 6: Shikimate 3-phosphate => 5-O-(1-Carboxyvinyl)-3-phosphoshikimate. Phosphoenolpyruvate + Shikimate 3-phosphate <=> Orthophosphate + 5-O-(1-Carboxyvinyl)-3-phosphoshikimate (R03460, EC 2.5.1.19). Catalysed by 3-phosphoshikimate 1-carboxyvinyltransferase: aroA (Pcar_1885).
Step 7: 5-O-(1-Carboxyvinyl)-3-phosphoshikimate => Chorismate. 5-O-(1-Carboxyvinyl)-3-phosphoshikimate <=> Chorismate + Orthophosphate (R01714, EC 4.2.3.5). Catalysed by chorismate synthase: aroC (Pcar_2133).

[Tryptophan biosynthesis, chorismate => tryptophan (module M00023, complete in this genome)]
Step 1: Chorismate => Anthranilate. Chorismate + Ammonia <=> Anthranilate + Pyruvate + H2O (R00985, EC 4.1.3.27). Catalysed by anthranilate synthase component I: trpE (Pcar_0730); anthranilate synthase component II: trpG (Pcar_0731). Alternatively: Chorismate + L-Glutamine <=> Anthranilate + Pyruvate + L-Glutamate (R00986, EC 4.1.3.27). Catalysed by anthranilate synthase component I: trpE; anthranilate synthase component II: trpG.
Step 2: Anthranilate => N-(5-Phospho-D-ribosyl)anthranilate. N-(5-Phospho-D-ribosyl)anthranilate + Diphosphate <=> Anthranilate + 5-Phospho-alpha-D-ribose 1-diphosphate (R01073, EC 2.4.2.18). Catalysed by anthranilate phosphoribosyltransferase: trpD (Pcar_0732).
Step 3: N-(5-Phospho-D-ribosyl)anthranilate <=> 1-(2-Carboxyphenylamino)-1-deoxy-D-ribulose 5-phosphate (R03509, EC 5.3.1.24). Catalysed by phosphoribosylanthranilate isomerase: trpF (Pcar_0734).
Step 4: 1-(2-Carboxyphenylamino)-1-deoxy-D-ribulose 5-phosphate => Indoleglycerol phosphate. 1-(2-Carboxyphenylamino)-1-deoxy-D-ribulose 5-phosphate <=> Indoleglycerol phosphate + CO2 + H2O (R03508, EC 4.1.1.48). Catalysed by indole-3-glycerol phosphate synthase: trpC (Pcar_0733).
Step 5: Indoleglycerol phosphate => L-Tryptophan. L-Serine + Indoleglycerol phosphate <=> L-Tryptophan + D-Glyceraldehyde 3-phosphate + H2O (R02722, EC 4.2.1.20). Catalysed by tryptophan synthase alpha chain: trpA (Pcar_2241); tryptophan synthase beta chain: trpB2 (Pcar_1244), trpB1 (Pcar_2240).

[Ornithine biosynthesis, glutamate => ornithine (module M00028, complete in this genome)]
Step 1: L-Glutamate => N-Acetyl-L-glutamate. Acetyl-CoA + L-Glutamate <=> CoA + N-Acetyl-L-glutamate (R00259, EC 2.3.1.1). Catalysed by amino-acid N-acetyltransferase: argA (Pcar_2325); glutamate N-acetyltransferase / amino-acid N-acetyltransferase: argJ (Pcar_2322).
Step 2: N-Acetyl-L-glutamate => N-Acetyl-L-glutamate 5-phosphate. ATP + N-Acetyl-L-glutamate <=> ADP + N-Acetyl-L-glutamate 5-phosphate (R02649, EC 2.7.2.8). Catalysed by acetylglutamate kinase: argB (Pcar_2413).
Step 3: N-Acetyl-L-glutamate 5-phosphate => N-Acetyl-L-glutamate 5-semialdehyde. N-Acetyl-L-glutamate 5-semialdehyde + Orthophosphate + NADP+ <=> N-Acetyl-L-glutamate 5-phosphate + NADPH + H+ (R03443, EC 1.2.1.38). Catalysed by N-acetyl-gamma-glutamyl-phosphate reductase: argC (Pcar_1898).
Step 4: N-Acetyl-L-glutamate 5-semialdehyde => N-Acetylornithine. N-Acetylornithine + 2-Oxoglutarate <=> N-Acetyl-L-glutamate 5-semialdehyde + L-Glutamate (R02283, EC 2.6.1.11). Catalysed by acetylornithine/N-succinyldiaminopimelate aminotransferase: argD (Pcar_2414).
Step 5: N-Acetylornithine => L-Ornithine. N-Acetylornithine + H2O <=> Acetate + L-Ornithine (R00669, EC 3.5.1.16). Catalysed by acetylornithine deacetylase: argE (Pcar_0275). Alternatively: N-Acetylornithine + L-Glutamate <=> L-Ornithine + N-Acetyl-L-glutamate (R02282, EC 2.3.1.35). Catalysed by glutamate N-acetyltransferase / amino-acid N-acetyltransferase: argJ.

[Glycolysis, core module involving three-carbon compounds (module M00002, complete in this genome)]
Step 1: Glycerone phosphate <=> D-Glyceraldehyde 3-phosphate. D-Glyceraldehyde 3-phosphate <=> Glycerone phosphate (R01015, EC 5.3.1.1). Catalysed by triosephosphate isomerase (TIM): tpi (Pcar_1333).
Step 2: D-Glyceraldehyde 3-phosphate <=> 3-Phospho-D-glyceroyl phosphate. D-Glyceraldehyde 3-phosphate + Orthophosphate + NAD+ <=> 3-Phospho-D-glyceroyl phosphate + NADH + H+ (R01061, EC 1.2.1.12). Catalysed by glyceraldehyde 3-phosphate dehydrogenase (phosphorylating): gapA (Pcar_1331), gapB (Pcar_2254), gapC (Pcar_2624).
Step 3: 3-Phospho-D-glyceroyl phosphate <=> 3-Phospho-D-glycerate. ATP + 3-Phospho-D-glycerate <=> ADP + 3-Phospho-D-glyceroyl phosphate (R01512, EC 2.7.2.3). Catalysed by phosphoglycerate kinase: pgk (Pcar_1332).
Step 4: 3-Phospho-D-glycerate <=> 2-Phospho-D-glycerate. 2-Phospho-D-glycerate <=> 3-Phospho-D-glycerate (R01518, EC 5.4.2.12). Catalysed by 2,3-bisphosphoglycerate-independent phosphoglycerate mutase: gpmI (Pcar_2574); 2,3-bisphosphoglycerate-independent phosphoglycerate mutase: apgM (Pcar_0824), Pcar_1514.
Step 5: 2-Phospho-D-glycerate <=> Phosphoenolpyruvate. 2-Phospho-D-glycerate <=> Phosphoenolpyruvate + H2O (R00658, EC 4.2.1.11). Catalysed by enolase 1/2/3: eno (Pcar_1230).
Step 6: Phosphoenolpyruvate => Pyruvate. ATP + Pyruvate <=> ADP + Phosphoenolpyruvate (R00200, EC 2.7.1.40). Catalysed by pyruvate kinase: pyk (Pcar_2983).

[Threonine biosynthesis, aspartate => homoserine => threonine (module M00018, complete in this genome)]
Step 1: L-Aspartate => 4-Phospho-L-aspartate. Reaction R00480 (Pcar_1006), as in step 1 of module M00527.
Step 2: 4-Phospho-L-aspartate => L-Aspartate 4-semialdehyde. Reaction R02291 (asd), as in step 2 of module M00527.
Step 3: L-Aspartate 4-semialdehyde => L-Homoserine. L-Homoserine + NAD+ <=> L-Aspartate 4-semialdehyde + NADH + H+ (R01773, EC 1.1.1.3). Catalysed by homoserine dehydrogenase: hom (Pcar_1451). Alternatively: L-Homoserine + NADP+ <=> L-Aspartate 4-semialdehyde + NADPH + H+ (R01775, EC 1.1.1.3). Catalysed by homoserine dehydrogenase: hom.
Step 4: L-Homoserine => O-Phospho-L-homoserine. ATP + L-Homoserine <=> ADP + O-Phospho-L-homoserine (R01771, EC 2.7.1.39). Catalysed by homoserine kinase type II: Pcar_0939.
Step 5: O-Phospho-L-homoserine => L-Threonine. O-Phospho-L-homoserine + H2O <=> L-Threonine + Orthophosphate (R01466, EC 4.2.3.1). Catalysed by threonine synthase: thrC (Pcar_1502).

[Pentose phosphate pathway, non-oxidative phase, fructose-6P => ribose-5P (module M00007, complete in this genome)]
Step 1: D-Fructose 6-phosphate + D-Glyceraldehyde 3-phosphate <=> D-Erythrose 4-phosphate + D-Xylulose 5-phosphate (R01067, EC 2.2.1.1). Catalysed by transketolase: tklB (Pcar_2719), tklA (Pcar_2720), tkt (Pcar_3125).
Step 2: D-Erythrose 4-phosphate + D-Fructose 6-phosphate <=> Sedoheptulose 7-phosphate + D-Glyceraldehyde 3-phosphate. Sedoheptulose 7-phosphate + D-Glyceraldehyde 3-phosphate <=> D-Erythrose 4-phosphate + D-Fructose 6-phosphate (R08575, EC 2.2.1.2). Catalysed by transaldolase: Pcar_0248.
Step 3: Sedoheptulose 7-phosphate + D-Glyceraldehyde 3-phosphate <=> D-Ribose 5-phosphate + D-Xylulose 5-phosphate (R01641, EC 2.2.1.1). Catalysed by transketolase: tklB, tklA, tkt.
Step 4: D-Xylulose 5-phosphate <=> D-Ribulose 5-phosphate. D-Ribulose 5-phosphate <=> D-Xylulose 5-phosphate (R01529, EC 5.1.3.1). Catalysed by ribulose-phosphate 3-epimerase: rpe (Pcar_0240).
Step 5: D-Ribulose 5-phosphate <=> D-Ribose 5-phosphate. D-Ribose 5-phosphate <=> D-Ribulose 5-phosphate (R01056, EC 5.3.1.6). Catalysed by ribose 5-phosphate isomerase B: rpiB (Pcar_1441).

[Citrate cycle, first carbon oxidation, oxaloacetate => 2-oxoglutarate (module M00010, complete in this genome)]
Step 1: Oxaloacetate + Acetyl-CoA => Citrate. Citrate + CoA <=> Acetyl-CoA + H2O + Oxaloacetate (R00351, EC 2.3.3.1). Catalysed by citrate synthase: gltA (Pcar_1991).
Step 2: Citrate => Isocitrate. Citrate <=> cis-Aconitate + H2O (R01325, EC 4.2.1.3). Catalysed by aconitate hydratase: Pcar_2450; aconitate hydratase 2 / 2-methylisocitrate dehydratase: acnB (Pcar_2165). Then: Isocitrate <=> cis-Aconitate + H2O (R01900, EC 4.2.1.3). Catalysed by aconitate hydratase: Pcar_2450; aconitate hydratase 2 / 2-methylisocitrate dehydratase: acnB. Alternatively: Citrate <=> Isocitrate (R01324, EC 4.2.1.3). Catalysed by aconitate hydratase: Pcar_2450; aconitate hydratase 2 / 2-methylisocitrate dehydratase: acnB.
Step 3: Isocitrate => 2-Oxoglutarate. Isocitrate + NADP+ <=> Oxalosuccinate + NADPH + H+ (R01899, EC 1.1.1.42). Catalysed by isocitrate dehydrogenase: icd (Pcar_1038). Then: Oxalosuccinate <=> 2-Oxoglutarate + CO2 (R00268, EC 1.1.1.42). Catalysed by isocitrate dehydrogenase: icd. Alternatively: Isocitrate + NADP+ <=> 2-Oxoglutarate + CO2 + NADPH + H+ (R00267, EC 1.1.1.42). Catalysed by isocitrate dehydrogenase: icd. Alternatively: Isocitrate + NAD+ <=> 2-Oxoglutarate + CO2 + NADH + H+ (R00709, EC 1.1.1.41). Catalysed by isocitrate dehydrogenase (NAD+): Pcar_0575.

[Proline biosynthesis, glutamate => proline (module M00015, complete in this genome)]
Step 1: L-Glutamate => L-Glutamyl 5-phosphate. ATP + L-Glutamate <=> ADP + L-Glutamyl 5-phosphate (R00239, EC 2.7.2.11). Catalysed by glutamate 5-kinase: proB (Pcar_2580).
Step 2: L-Glutamyl 5-phosphate => L-Glutamate 5-semialdehyde. L-Glutamate 5-semialdehyde + Orthophosphate + NADP+ <=> L-Glutamyl 5-phosphate + NADPH + H+ (R03313, EC 1.2.1.41). Catalysed by glutamate-5-semialdehyde dehydrogenase: proA (Pcar_2579).
Step 3: L-Glutamate 5-semialdehyde => (S)-1-Pyrroline-5-carboxylate. L-Glutamate 5-semialdehyde <=> (S)-1-Pyrroline-5-carboxylate + H2O (R03314). Non-enzymatic.
Step 4: (S)-1-Pyrroline-5-carboxylate => L-Proline. L-Proline + NADP+ <=> (S)-1-Pyrroline-5-carboxylate + NADPH + H+ (R01251, EC 1.5.1.2). Catalysed by pyrroline-5-carboxylate reductase: proC (Pcar_0397).

[Arginine biosynthesis, ornithine => arginine (module M00844, complete in this genome)]
Step 1: Carbamoyl phosphate + L-Ornithine => L-Citrulline. Carbamoyl phosphate + L-Ornithine <=> Orthophosphate + L-Citrulline (R01398, EC 2.1.3.3). Catalysed by ornithine carbamoyltransferase: argF (Pcar_2415).
Step 2: L-Citrulline + L-Aspartate => N-(L-Arginino)succinate. ATP + L-Citrulline + L-Aspartate <=> AMP + Diphosphate + N-(L-Arginino)succinate (R01954, EC 6.3.4.5). Catalysed by argininosuccinate synthase: argG (Pcar_2417).
Step 3: N-(L-Arginino)succinate => L-Arginine + Fumarate. N-(L-Arginino)succinate <=> Fumarate + L-Arginine (R01086, EC 4.3.2.1). Catalysed by argininosuccinate lyase: argH (Pcar_2418).

[Cysteine biosynthesis, serine => cysteine (module M00021, complete in this genome)]
Step 1: L-Serine => O-Acetyl-L-serine. L-Serine + Acetyl-CoA <=> O-Acetyl-L-serine + CoA (R00586, EC 2.3.1.30). Catalysed by serine O-acetyltransferase: cysE (Pcar_1862).
Step 2: O-Acetyl-L-serine + Hydrogen sulfide => L-Cysteine. O-Acetyl-L-serine + Hydrogen sulfide <=> L-Cysteine + Acetate (R00897, EC 2.5.1.47). Catalysed by cysteine synthase: cysK-3 (Pcar_1534), cysK-2 (Pcar_1718), cysK-1 (Pcar_2430).

[Methionine biosynthesis, aspartate => homoserine => methionine (module M00017, partly present)]
Step 1: L-Aspartate => 4-Phospho-L-aspartate. Reaction R00480 (Pcar_1006), as in step 1 of module M00527.
Step 2: 4-Phospho-L-aspartate => L-Aspartate 4-semialdehyde. Reaction R02291 (asd), as in step 2 of module M00527.
Step 3: L-Aspartate 4-semialdehyde => L-Homoserine. Reaction R01773 (hom), as in step 3 of module M00018. Alternatively: Reaction R01775 (hom), as in step 3 of module M00018.
Step 4: L-Homoserine => O-Succinyl-L-homoserine. Succinyl-CoA + L-Homoserine <=> CoA + O-Succinyl-L-homoserine (R01777, EC 2.3.1.46). Catalysed by homoserine O-acetyltransferase/O-succinyltransferase: metX (Pcar_0422).
Step 5: O-Succinyl-L-homoserine => L-Cystathionine. Reaction R03260. No gene is listed for this step.
Step 6: From the product of step 3: L-Homoserine => O-Phospho-L-homoserine. Reaction R01771 (Pcar_0939), as in step 4 of module M00018.
Step 7: O-Phospho-L-homoserine => L-Cystathionine. Reaction R13363. No gene is listed for this step.
Step 8: L-Cystathionine => L-Homocysteine. L-Cystathionine + H2O <=> L-Homocysteine + Ammonia + Pyruvate (R01286, EC 4.4.1.13). Catalysed by cysteine-S-conjugate beta-lyase: Pcar_3031.
Step 9: L-Homocysteine => L-Methionine. 5-Methyltetrahydrofolate + L-Homocysteine <=> Tetrahydrofolate + L-Methionine (R00946, EC 2.1.1.13). Catalysed by 5-methyltetrahydrofolate--homocysteine methyltransferase: metH (Pcar_2722); methionine synthase / methylenetetrahydrofolate reductase (NADH): metF-2 (Pcar_0238). Alternatively: 5-Methyltetrahydropteroyltri-L-glutamate + L-Homocysteine <=> Tetrahydropteroyltri-L-glutamate + L-Methionine (R04405, EC 2.1.1.14). Catalysed by 5-methyltetrahydropteroyltriglutamate--homocysteine methyltransferase: metE (Pcar_0442).

[Histidine biosynthesis, PRPP => histidine (module M00026, partly present)]
Step 1: 5-Phospho-alpha-D-ribose 1-diphosphate => 1-(5-Phospho-D-ribosyl)-ATP. 1-(5-Phospho-D-ribosyl)-ATP + Diphosphate <=> ATP + 5-Phospho-alpha-D-ribose 1-diphosphate (R01071, EC 2.4.2.17). Catalysed by ATP phosphoribosyltransferase: hisGS (Pcar_2689); ATP phosphoribosyltransferase regulatory subunit: hisZ (Pcar_0202).
Step 2: 1-(5-Phospho-D-ribosyl)-ATP => Phosphoribosyl-AMP. 1-(5-Phospho-D-ribosyl)-ATP + H2O <=> Phosphoribosyl-AMP + Diphosphate (R04035, EC 3.6.1.31). Catalysed by phosphoribosyl-AMP cyclohydrolase / phosphoribosyl-ATP pyrophosphohydrolase: hisIE (Pcar_2683).
Step 3: Phosphoribosyl-AMP => 5-(5-Phospho-D-ribosylaminoformimino)-1-(5-phosphoribosyl)-imidazole-4-carboxamide. Phosphoribosyl-AMP + H2O <=> 5-(5-Phospho-D-ribosylaminoformimino)-1-(5-phosphoribosyl)-imidazole-4-carboxamide (R04037, EC 3.5.4.19). Catalysed by phosphoribosyl-AMP cyclohydrolase: hisI (Pcar_2024); phosphoribosyl-AMP cyclohydrolase / phosphoribosyl-ATP pyrophosphohydrolase: hisIE.
Step 4: 5-(5-Phospho-D-ribosylaminoformimino)-1-(5-phosphoribosyl)-imidazole-4-carboxamide <=> N-(5'-Phospho-D-1'-ribulosylformimino)-5-amino-1-(5''-phospho-D-ribosyl)-4-imidazolecarboxamide (R04640, EC 5.3.1.16). Catalysed by phosphoribosylformimino-5-aminoimidazole carboxamide ribotide isomerase: hisA (Pcar_2685).
Step 5: N-(5'-Phospho-D-1'-ribulosylformimino)-5-amino-1-(5''-phospho-D-ribosyl)-4-imidazolecarboxamide => D-erythro-1-(Imidazol-4-yl)glycerol 3-phosphate. N-(5'-Phospho-D-1'-ribulosylformimino)-5-amino-1-(5''-phospho-D-ribosyl)-4-imidazolecarboxamide + L-Glutamine <=> D-erythro-1-(Imidazol-4-yl)glycerol 3-phosphate + 1-(5'-Phosphoribosyl)-5-amino-4-imidazolecarboxamide + L-Glutamate (R04558, EC 4.3.2.10). Catalysed by imidazole glycerol-phosphate synthase subunit HisF: hisF (Pcar_2684); imidazole glycerol-phosphate synthase subunit HisH: hisH (Pcar_2686).
Step 6: D-erythro-1-(Imidazol-4-yl)glycerol 3-phosphate => 3-(Imidazol-4-yl)-2-oxopropyl phosphate. D-erythro-1-(Imidazol-4-yl)glycerol 3-phosphate <=> 3-(Imidazol-4-yl)-2-oxopropyl phosphate + H2O (R03457, EC 4.2.1.19). Catalysed by imidazoleglycerol-phosphate dehydratase: hisB (Pcar_2687).
Step 7: 3-(Imidazol-4-yl)-2-oxopropyl phosphate => L-Histidinol phosphate. L-Histidinol phosphate + 2-Oxoglutarate <=> 3-(Imidazol-4-yl)-2-oxopropyl phosphate + L-Glutamate (R03243, EC 2.6.1.9). Catalysed by histidinol-phosphate aminotransferase: hisC (Pcar_0321).
Step 8: L-Histidinol phosphate => L-Histidinol. Reaction R03013. No gene is listed for this step.
Step 9: L-Histidinol => L-Histidinal. L-Histidinol + NAD+ <=> L-Histidinal + NADH + H+ (R03012, EC 1.1.1.23). Catalysed by histidinol dehydrogenase: hisD (Pcar_2688).
Step 10: L-Histidinal => L-Histidine. L-Histidinal + H2O + NAD+ <=> L-Histidine + NADH + H+ (R01163, EC 1.1.1.23). Catalysed by histidinol dehydrogenase: hisD.

[Phenylalanine biosynthesis, chorismate => phenylpyruvate => phenylalanine (module M00024, partly present)]
Step 1: Chorismate <=> Prephenate (R01715, EC 5.4.99.5). Catalysed by chorismate mutase: Pcar_1323; chorismate mutase / prephenate dehydratase: pheA-1 (Pcar_1887).
Step 2: Prephenate => Phenylpyruvate. Prephenate <=> Phenylpyruvate + H2O + CO2 (R01373, EC 4.2.1.51). Catalysed by chorismate mutase / prephenate dehydratase: pheA-1.
Step 3: Phenylpyruvate => L-Phenylalanine. L-Phenylalanine + 2-Oxoglutarate <=> Phenylpyruvate + L-Glutamate (R00694, EC 2.6.1.1, 2.6.1.9). Catalysed by aspartate aminotransferase: aspC (Pcar_1573); histidinol-phosphate aminotransferase: hisC; aspartate aminotransferase: Pcar_1888.

[Tyrosine biosynthesis, chorismate => HPP => tyrosine (module M00025, partly present)]
Step 1: Chorismate => Prephenate. Reaction R01715 (Pcar_1323, pheA-1), as in step 1 of module M00024.
Step 2: Prephenate => 3-(4-Hydroxyphenyl)pyruvate. Prephenate + NAD+ <=> 3-(4-Hydroxyphenyl)pyruvate + CO2 + NADH + H+ (R01728, EC 1.3.1.12). Catalysed by prephenate dehydrogenase: tyrA (Pcar_1886).
Step 3: 3-(4-Hydroxyphenyl)pyruvate => L-Tyrosine. L-Tyrosine + 2-Oxoglutarate <=> 3-(4-Hydroxyphenyl)pyruvate + L-Glutamate (R00734, EC 2.6.1.1, 2.6.1.9). Catalysed by aspartate aminotransferase: aspC; histidinol-phosphate aminotransferase: hisC; aspartate aminotransferase: Pcar_1888.

[Isoleucine biosynthesis, pyruvate => 2-oxobutanoate (module M00535, partly present)]
Step 1: Pyruvate => (R)-2-Methylmalate. Reaction R07399. No gene is listed for this step.
Step 2: (R)-2-Methylmalate => 2-Methylmaleate. (R)-2-Methylmalate <=> 2-Methylmaleate + H2O (R03896, EC 4.2.1.35). Catalysed by 3-isopropylmalate/(R)-2-methylmalate dehydratase large subunit: leuC (Pcar_1906); 3-isopropylmalate/(R)-2-methylmalate dehydratase small subunit: leuD (Pcar_1905).
Step 3: 2-Methylmaleate => D-erythro-3-Methylmalate. 2-Methylmaleate + H2O <=> D-erythro-3-Methylmalate (R03898, EC 4.2.1.35). Catalysed by 3-isopropylmalate/(R)-2-methylmalate dehydratase large subunit: leuC; 3-isopropylmalate/(R)-2-methylmalate dehydratase small subunit: leuD.
Step 4: D-erythro-3-Methylmalate => 2-Oxobutanoate. 2-Oxobutanoate + CO2 + NADH + H+ <=> D-erythro-3-Methylmalate + NAD+ (R00994, EC 1.1.1.85). Catalysed by 3-isopropylmalate dehydrogenase: leuB (Pcar_1904).

[Serine biosynthesis, glycerate-3P => serine (module M00020, partly present)]
Step 1: 3-Phospho-D-glycerate <=> 3-Phosphonooxypyruvate. 3-Phospho-D-glycerate + NAD+ <=> 3-Phosphonooxypyruvate + NADH + H+ (R01513, EC 1.1.1.95). Catalysed by D-3-phosphoglycerate dehydrogenase / 2-oxoglutarate reductase: serA-1 (Pcar_0417), serA-2 (Pcar_3115).
Step 2: 3-Phosphonooxypyruvate <=> O-Phospho-L-serine. Reaction R04173. No gene is listed for this step.
Step 3: O-Phospho-L-serine => L-Serine. O-Phospho-L-serine + H2O <=> L-Serine + Orthophosphate (R00582, EC 3.1.3.3). Catalysed by phosphoserine phosphatase: serB (Pcar_2283).

[Formaldehyde assimilation, ribulose monophosphate pathway (module M00345, partly present)]
Step 1: D-Ribulose 5-phosphate + Formaldehyde <=> D-arabino-Hex-3-ulose 6-phosphate. Reaction R05338. No gene is listed for this step.
Step 2: D-arabino-Hex-3-ulose 6-phosphate <=> D-Fructose 6-phosphate. Reaction R05339. No gene is listed for this step.
Step 3: D-Fructose 6-phosphate <=> D-Fructose 1,6-bisphosphate. ATP + D-Fructose 6-phosphate <=> ADP + D-Fructose 1,6-bisphosphate (R00756, EC 2.7.1.11). Catalysed by ATP-dependent phosphofructokinase / diphosphate-dependent phosphofructokinase: pfk-1 (Pcar_1508), pfk-3 (Pcar_1542).
Step 4: D-Fructose 1,6-bisphosphate <=> D-Glyceraldehyde 3-phosphate. D-Fructose 1,6-bisphosphate <=> Glycerone phosphate + D-Glyceraldehyde 3-phosphate (R01068, EC 4.1.2.13). Catalysed by fructose-bisphosphate aldolase, class II: fba (Pcar_2253); fructose-bisphosphate aldolase, class I: fbaB (Pcar_2804).

[Further reactions]
- N-Succinyl-2-L-amino-6-oxoheptanedioate => N-Succinyl-LL-2,6-diaminoheptanedioate. N-Succinyl-LL-2,6-diaminoheptanedioate + 2-Oxoglutarate <=> N-Succinyl-2-L-amino-6-oxoheptanedioate + L-Glutamate (R04475, EC 2.6.1.17). Catalysed by acetylornithine/N-succinyldiaminopimelate aminotransferase: argD.
- N-Acetyl-L-citrulline => L-Citrulline. N-Acetyl-L-citrulline + H2O <=> Acetate + L-Citrulline (R09107, EC 3.5.1.16). Catalysed by acetylornithine deacetylase: argE.
- L-2-Amino-6-oxoheptanedioate => meso-2,6-Diaminoheptanedioate. meso-2,6-Diaminoheptanedioate + NADP+ + H2O <=> L-2-Amino-6-oxoheptanedioate + Ammonia + NADPH + H+ (R02755, EC 1.4.1.16). Catalysed by diaminopimelate dehydrogenase: Pcar_2787.
- L-Threonine => 2-Oxobutanoate. L-Threonine <=> 2-Oxobutanoate + Ammonia (R00996, EC 4.3.1.19). Catalysed by threonine dehydratase: tdcB (Pcar_2979).
- L-Methionine => S-Adenosyl-L-methionine. Orthophosphate + Diphosphate + S-Adenosyl-L-methionine <=> ATP + L-Methionine + H2O (R00177, EC 2.5.1.6). Catalysed by S-adenosylmethionine synthetase: metK-2 (Pcar_0186), metK-1 (Pcar_1928).
- S-Adenosyl-L-homocysteine => S-Ribosyl-L-homocysteine. S-Adenosyl-L-homocysteine + H2O <=> S-Ribosyl-L-homocysteine + Adenine (R00194, EC 3.2.2.9). Catalysed by adenosylhomocysteine nucleosidase: Pcar_2078.
- L-Arogenate => L-Phenylalanine. L-Arogenate <=> L-Phenylalanine + H2O + CO2 (R00691, EC 4.2.1.51). Catalysed by chorismate mutase / prephenate dehydratase: pheA-1.
- D-Ribose 5-phosphate => 5-Phospho-alpha-D-ribose 1-diphosphate. ATP + D-Ribose 5-phosphate <=> AMP + 5-Phospho-alpha-D-ribose 1-diphosphate (R01049, EC 2.7.6.1). Catalysed by ribose-phosphate pyrophosphokinase: prsA (Pcar_2004).
- Pyruvate => Oxaloacetate. ATP + Pyruvate + HCO3- <=> ADP + Orthophosphate + Oxaloacetate (R00344, EC 6.4.1.1). Catalysed by pyruvate carboxylase: pyc (Pcar_1957).
- 3-Methyl-2-oxobutanoic acid => alpha-Isopropylmalate. alpha-Isopropylmalate + CoA <=> Acetyl-CoA + 3-Methyl-2-oxobutanoic acid + H2O (R01213, EC 2.3.3.13). Catalysed by 2-isopropylmalate synthase: cimA (Pcar_1007), leuA (Pcar_1907).
- alpha-Isopropylmalate => (2R,3S)-3-Isopropylmalate. (2R,3S)-3-Isopropylmalate <=> alpha-Isopropylmalate (R10170, EC 4.2.1.33). Catalysed by 3-isopropylmalate/(R)-2-methylmalate dehydratase large subunit: leuC; 3-isopropylmalate/(R)-2-methylmalate dehydratase small subunit: leuD.
- (2R,3S)-3-Isopropylmalate => 4-Methyl-2-oxopentanoate. (2R,3S)-3-Isopropylmalate + NAD+ <=> 4-Methyl-2-oxopentanoate + CO2 + NADH + H+ (R10052, EC 1.1.1.85). Catalysed by 3-isopropylmalate dehydrogenase: leuB.
- L-Aspartate <=> Oxaloacetate. L-Aspartate + 2-Oxoglutarate <=> Oxaloacetate + L-Glutamate (R00355, EC 2.6.1.1). Catalysed by aspartate aminotransferase: aspC; aspartate aminotransferase: Pcar_1888.
- L-Glutamate => L-Glutamine. ATP + L-Glutamate + Ammonia <=> ADP + Orthophosphate + L-Glutamine (R00253, EC 6.3.1.2). Catalysed by glutamine synthetase: glnA (Pcar_1501).
- L-Glutamine => L-Glutamate. 2 L-Glutamate + NADP+ <=> L-Glutamine + 2-Oxoglutarate + NADPH + H+ (R00114, EC 1.4.1.13). Catalysed by glutamate synthase (NADPH) large chain: gltB (Pcar_1482), Pcar_2599, gltS (Pcar_2944); glutamate synthase (NADPH) small chain: nfnA (Pcar_0752), gltD (Pcar_1483), Pcar_2295.
- Glycine <=> L-Serine. 5,10-Methylenetetrahydrofolate + Glycine + H2O <=> Tetrahydrofolate + L-Serine (R00945, EC 2.1.2.1). Catalysed by glycine hydroxymethyltransferase: glyA (Pcar_1442).
- L-Serine => Pyruvate. L-Serine <=> Pyruvate + Ammonia (R00220, EC 4.3.1.19). Catalysed by threonine dehydratase: tdcB.
- (S)-1-Pyrroline-5-carboxylate => L-Proline. L-Proline + NAD+ <=> (S)-1-Pyrroline-5-carboxylate + NADH + H+ (R01248, EC 1.5.1.2). Catalysed by pyrroline-5-carboxylate reductase: proC.
- O-Phospho-L-serine => L-Cysteine. O-Phospho-L-serine + Hydrogen sulfide <=> L-Cysteine + Orthophosphate (R07274, EC 2.5.1.47). Catalysed by cysteine synthase: cysK-3, cysK-2, cysK-1.
- O-Acetyl-L-serine => S-Sulfo-L-cysteine. O-Acetyl-L-serine + Thiosulfate <=> S-Sulfo-L-cysteine + Acetate (R03132, EC 2.5.1.144). Catalysed by S-sulfo-L-cysteine synthase (O-acetyl-L-serine-dependent): cysM (Pcar_3005).
- L-Histidinol => L-Histidine. L-Histidinol + 2 NAD+ + H2O <=> L-Histidine + 2 NADH + 2 H+ (R01158, EC 1.1.1.23). Catalysed by histidinol dehydrogenase: hisD.
- L-Leucine <=> 4-Methyl-2-oxopentanoate. L-Leucine + 2-Oxoglutarate <=> 4-Methyl-2-oxopentanoate + L-Glutamate (R01090, EC 2.6.1.42). Catalysed by branched-chain amino acid aminotransferase: pabC, ilvE.

[Modules complete in this genome]
- Lysine biosynthesis, DAP dehydrogenase pathway, aspartate => lysine (M00526)
- Lysine biosynthesis, DAP aminotransferase pathway, aspartate => lysine (M00527)
- Valine/isoleucine biosynthesis, pyruvate => valine / 2-oxobutanoate => isoleucine (M00019)
- Cysteine biosynthesis, serine => cysteine (M00021)
- Shikimate pathway, phosphoenolpyruvate + erythrose-4P => chorismate (M00022)
- Tryptophan biosynthesis, chorismate => tryptophan (M00023)
- Ornithine biosynthesis, glutamate => ornithine (M00028)
- Citrate cycle, first carbon oxidation, oxaloacetate => 2-oxoglutarate (M00010)
- Glycolysis, core module involving three-carbon compounds (M00002)
- PRPP biosynthesis, ribose-5P => PRPP (M00005)
- Pentose phosphate pathway, non-oxidative phase, fructose-6P => ribose-5P (M00007)
- Proline biosynthesis, glutamate => proline (M00015)
- Threonine biosynthesis, aspartate => homoserine => threonine (M00018)
- Isoleucine biosynthesis, threonine => 2-oxobutanoate => isoleucine (M00570)
- Leucine biosynthesis, 2-oxoisovalerate => 2-oxoisocaproate (M00432)
- Arginine biosynthesis, ornithine => arginine (M00844)
